Cardiolipin Biosynthesis CL(22:5(4Z,7Z,10Z,13Z,16Z)/22:5(7Z,10Z,13Z,16Z,19Z)/18:1(9Z)/18:4(6Z,9Z,12Z,15Z)) (SMP0342060)

Organism: Mus musculus
Category: Metabolite Pathway / Metabolic

Description
Cardiolipin (CL) is an important component of the inner mitochondrial membrane where it constitutes about 20% of the total lipid composition. It is essential for the optimal function of numerous enzymes that are involved in mitochondrial energy metabolism (Wikipedia). Cardiolipin biosynthesis occurs mainly in the mitochondria, but there also exists an alternative synthesis route for CDP-diacylglycerol that takes place in the endoplasmic reticulum. This second route may supplement this pathway. All membrane-localized enzymes are coloured dark green in the image. First, dihydroxyacetone phosphate (or glycerone phosphate) from glycolysis is used by the cytosolic enzyme glycerol-3-phosphate dehydrogenase [NAD(+)] to synthesize sn-glycerol 3-phosphate. Second, the mitochondrial outer membrane enzyme glycerol-3-phosphate acyltransferase esterifies an acyl-group to the sn-1 position of sn-glycerol 3-phosphate to form 1-acyl-sn-glycerol 3-phosphate (lysophosphatidic acid or LPA). Third, the enzyme 1-acyl-sn-glycerol-3-phosphate acyltransferase converts LPA into phosphatidic acid (PA or 1,2-diacyl-sn-glycerol 3-phosphate) by esterifying an acyl-group to the sn-2 position of the glycerol backbone. PA is then transferred to the inner mitochondrial membrane to continue cardiolipin synthesis. Fourth, magnesium-dependent phosphatidate cytidylyltransferase catalyzes the conversion of PA into CDP-diacylglycerol. Fifth, CDP-diacylglycerol--glycerol-3-phosphate 3-phosphatidyltransferase synthesizes phosphatidylglycerophosphate (PGP). Sixth, phosphatidylglycerophosphatase and protein-tyrosine phosphatase dephosphorylates PGP to form phosphatidylglycerol (PG). Last, cardiolipin synthase catalyzes the synthesis of cardiolipin by transferring a phosphatidyl group from a second CDP-diacylglycerol to PG. It requires a divalent metal cation cofactor.

References
PMID 3027100, PMID 3755721, PMID 3015943, PMID 1721057, PMID 16682971, PMID 16141072